One subsystem of 267671.5 (emmamglass/PATHGENN), a genome-scale metabolic model of Leptospira interrogans serovar Copenhageni str. Fiocruz L1-130: 26 reactions and 44 genes.
The model file names no subsystems; reactions are grouped by the subsystem or pathway that their identifiers have in BiGG, VMH, KEGG or MetaCyc, so a group may be only a fragment of its pathway.
The model names genes by KEGG entries, such as lis:LIL_11890. These are probably homologs, not this organism's own genes.

reaction | equation | compartment | EC | gene rule | PMID
Phosphoglucomutase | Glucose-1-phosphate ⇌ D-glucose-6-phosphate | cytosol | 5.4.2.2, 5.4.2.5 | lis:LIL_11890 or salx:SALLE_v1c03860 | -
Glucose-6-Phosphate Isomerase | D-glucose-6-phosphate ⇌ beta-D-Glucose 6-phosphate | cytosol | 5.1.3.15, 5.3.1.9 | bcw:Q7M_741 or lil:LA_3888 | -
Glucose-6-Phosphate Isomerase | beta-D-Glucose 6-phosphate ⇌ D-fructose-6-phosphate | cytosol | 5.3.1.9 | bcw:Q7M_741 or lil:LA_3888 | -
Glucokinase | ATP + beta-D-Glucose ⇌ ADP + H+ + beta-D-Glucose 6-phosphate | cytosol | 2.7.1.1, 2.7.1.2 | lil:LA_1437 | -
Enzyme N6-(Dihydrolipoyl)Lysine:Nad+ Oxidoreductase; Dihydrolipoyl Dehydrogenase | NAD + Dihydrolipoamide-E ⇌ Enzyme N6-(lipoyl)lysine + NADH + H+ | cytosol | 1.8.1.4 | lic:LIC_11803 or lic:LIC_12475 or lic:LIC_11159 | -
ALCOHOL-DEHYDROG-RXN | Ethanol + NAD ⇌ Acetaldehyde + NADH + H+ | cytosol | 1.1.1.1, 1.1.1.71 | bxe:Bxe_C1266 or ipo:Ilyop_0062 or lic:LIC_11586 or tpe:Tpen_1516 or lil:LA_3354 or lic:LIC_11357 or lil:LA_0325 | -
Aldehyde Dehydrogenase, Putative (Aldh) | H2O + NAD + Acetaldehyde ⇌ NADH + Acetate + 2 H+ | cytosol | 1.2.1.3, 1.2.1.5 | lic:LIC_12761 or sld:T261_0279 | -
Acetyl-Coa Synthetase | ATP + CoA + Acetate → PPi + AMP + Acetyl-CoA + H+ | cytosol | 6.2.1.1 | lic:LIC_13404 | -
DIHYDLIPACETRANS-RXN | Acetyl-CoA + Dihydrolipoamide ⇌ S-Acetyldihydrolipoamide + CoA | cytosol | 2.3.1.12 | pfe:PSF113_3716 or sen:SACE_4756 or lil:LA_2008 | -
2-(alpha-Hydroxyethyl)thiamine diphosphate:lipoamide | Lipoamide + 2-Hydroxyethyl-ThPP ⇌ TPP + S-Acetyldihydrolipoamide | cytosol | 1.2.4.1 | lil:LA_2009 or lil:LA_2010 | -
pyruvate dehydrogenase E1 component alpha subunit | Pyruvate + TPP + H+ → CO2 + 2-Hydroxyethyl-ThPP | cytosol | 1.2.4.1, 2.2.1.6, 4.1.1.1 | lil:LA_2570 or lil:LA_2009 or rub:GBA63_11955 or lic:LIC_12764 or lic:LIC_11410 or lil:LA_2010 | -
2-Phospho-D-glycerate 2,3-phosphomutase | 3-Phosphoglycerate ⇌ 2-Phospho-D-glycerate | cytosol | 5.4.2.1, 5.4.2.11, 5.4.2.12 | aft:BBF96_06095 or lie:LIF_B121 or ndv:NDEV_0242 or lic:LIC_10383 | -
14-3-2-protein | 2-Phospho-D-glycerate ⇌ Phosphoenolpyruvate + H2O | cytosol | 4.2.1.11 | lil:LA_1951 | -
ATP:oxaloacetate carboxy-lyase (transphosphorylating) | ATP + Oxaloacetate ⇌ ADP + CO2 + Phosphoenolpyruvate | cytosol | 4.1.1.49 | lil:LA_0251 | -
ATP:pyruvate 2-O-phosphotransferase | ADP + Phosphoenolpyruvate + H+ ⇌ ATP + Pyruvate | cytosol | 2.7.1.40 | lil:LB_353 or lil:LA_2924 | -
Gtp:Oxaloacetate Carboxy-Lyase (Adding Gtp;Phosphoenolpyruvate-Forming) | Oxaloacetate + GTP ⇌ CO2 + GDP + Phosphoenolpyruvate | cytosol | 4.1.1.32 | tbz:BK011_03200 | -
Aldose 1-epimerase | D-Glucose ⇌ beta-D-Glucose | cytosol | 5.1.3.3 | lis:LIL_11918 | -
3-PGK | ATP + 3-Phosphoglycerate ⇌ ADP + 1,3-Bisphospho-D-glycerate | cytosol | 2.7.2.3 | lic:LIC_12091 or dsd:GD606_04755 | -
3-phosphoglyceraldehyde dehydrogenase | NAD + Phosphate + Glyceraldehyde3-phosphate ⇌ NADH + H+ + 1,3-Bisphospho-D-glycerate | cytosol | 1.2.1.12, 1.2.1.59 | lil:LA_1704 | -
ATP:alpha-D-glucose 6-phosphotransferase | ATP + ALPHA-D-GLUCOSE ⇌ ADP + H+ + 6-O-phosphonato-alpha-D-glucopyranose | cytosol | 2.7.1.1, 2.7.1.2 | lil:LA_1437 | -
RXN-6182 | 6-O-phosphonato-alpha-D-glucopyranose ⇌ 6-O-phosphonato-beta-D-fructofuranose | cytosol | 5.3.1.9 | bcw:Q7M_741 or lil:LA_3888 | -
D-fructose 1,6-diphosphatase | 1,6-di-O-phosphonato-beta-D-fructofuranose + H2O ⇌ 6-O-phosphonato-beta-D-fructofuranose + Phosphate | cytosol | 3.1.3.11 | lil:LA_2226 | -
6-phosphofructokinase | ATP + 6-O-phosphonato-beta-D-fructofuranose ⇌ ADP + H+ + 1,6-di-O-phosphonato-beta-D-fructofuranose | cytosol | 2.7.1.11 | lil:LB_111 | -
1,6-Diphosphofructose aldolase | 1,6-di-O-phosphonato-beta-D-fructofuranose ⇌ Glycerone-phosphate + Glyceraldehyde3-phosphate | cytosol | 4.1.2.13 | lil:LA_1532 | -
Triosephosphate Isomerase | Glyceraldehyde3-phosphate ⇌ Glycerone-phosphate | cytosol | 5.3.1.1 | lic:LIC_12094 | -
Itp:Oxaloacetate Carboxy-Lyase (Adding Itp; Phosphoenolpyruvate-Forming) | Oxaloacetate + ITP → CO2 + Phosphoenolpyruvate + IDP | cytosol | 4.1.1.32 | tbz:BK011_03200 | -

Subsystem: Glycolysis / Gluconeogenesis